Glycine, serine, alanine, and threonine metabolism in Bacteroides thetaiotaomicron VPI-5482
Subsystem of iKS1119 (Aruldoss-Immanuel/Community_model), a genome-scale metabolic model of Bacteroides thetaiotaomicron VPI-5482. It holds 4 reactions and 4 genes.
The model file names no subsystems; reactions are grouped by the subsystem or pathway that their identifiers have in BiGG, VMH, KEGG or MetaCyc, so a group may be only a fragment of its pathway.

1. glycerate dehydrogenase
   Hydroxypyruvate + H+ + NADH <-> (R)-Glycerate + NAD+  (cytosol)
   Genes: BT_1207

2. Threonine Aldolase
   L-Threonine <-> Acetaldehyde + Glycine  (cytosol)
   Genes: BT_1815

3. 3-Phospho-D-glycerateNAD+ 2-oxidoreductase
   NAD+ + 3-Phospho-D-glycerate <-> H+ + NADH + 3-Phosphohydroxypyruvate  (cytosol)
   Genes: BT_1152

4. Glycine C-acetyltransferase
   L-2-Amino-3-oxobutanoate + CoA -> Acetyl-CoA + Glycine  (cytosol)
   Genes: BT_1371 Closed in the default model.